A KEGG organism pathway
Organism: Bacillus amyloliquefaciens DSM 7 (Prokaryotes > Bacteria > Bacilli > Bacillus)
Derived from the reference map by orthology, which does not show that the pathway is active here.

Reactions:
* 5-Oxoproline => L-Glutamate. ATP + 5-Oxoproline + 2 H2O <=> ADP + Orthophosphate + L-Glutamate (R00251, EC 3.5.2.9). Catalysed by 5-oxoprolinase (ATP-hydrolysing) subunit A: ycsF (BAMF_0372).
* Glutathione => Glutathione disulfide. Hydrogen peroxide + 2 Glutathione <=> Glutathione disulfide + 2 H2O (R00274, EC 1.11.1.9). Catalysed by glutathione peroxidase: bsaA (BAMF_2090).
* Glutathione => Cys-Gly + L-Glutamate. Glutathione + H2O <=> Cys-Gly + L-Glutamate (R00494, EC 3.4.19.13). Catalysed by gamma-glutamyltranspeptidase / glutathione hydrolase: ggt (BAMF_1946), ywrD (BAMF_3454).
* Cys-Gly => Glycine + L-Cysteine. Cys-Gly + H2O <=> L-Cysteine + Glycine (R00899, EC 3.4.11.1). Catalysed by leucyl aminopeptidase: pepA (BAMF_3001).
* Glutathione + L-Amino acid => (5-L-Glutamyl)-L-amino acid + Cys-Gly. Glutathione + L-Amino acid <=> Cys-Gly + (5-L-Glutamyl)-L-amino acid (R01262, EC 2.3.2.2). Catalysed by gamma-glutamyltranspeptidase / glutathione hydrolase: ggt, ywrD.
* R-S-Glutathione => R-S-Cysteinylglycine + L-Glutamate. R-S-Glutathione + H2O <=> R-S-Cysteinylglycine + L-Glutamate (R03916, EC 2.3.2.2). Catalysed by gamma-glutamyltranspeptidase / glutathione hydrolase: ggt, ywrD.
* R-S-Cysteinylglycine => S-Substituted L-cysteine + Glycine. R-S-Cysteinylglycine + H2O <=> S-Substituted L-cysteine + Glycine (R04951, EC 3.4.11.1). Catalysed by leucyl aminopeptidase: pepA.
* Glutathione <=> Cys-Gly + 5-Oxoproline (R11861, EC 4.3.2.7). Catalysed by glutathione-specific gamma-glutamylcyclotransferase: ykqA (BAMF_1524).
* NADP+ => NADPH. Isocitrate + NADP+ <=> 2-Oxoglutarate + CO2 + NADPH + H+ (R00267, EC 1.1.1.42). Catalysed by isocitrate dehydrogenase: icd (BAMF_2716).
* NADP+ => NADPH. 6-Phospho-D-gluconate + NADP+ <=> D-Ribulose 5-phosphate + CO2 + NADPH + H+ (R01528, EC 1.1.1.44). Catalysed by 6-phosphogluconate dehydrogenase: gndA (BAMF_2286).
* NADP+ => NADPH. beta-D-Glucose 6-phosphate + NADP+ <=> D-Glucono-1,5-lactone 6-phosphate + NADPH + H+ (R02736, EC 1.1.1.363, 1.1.1.49). Catalysed by glucose-6-phosphate 1-dehydrogenase: zwf (BAMF_2285).
* Putrescine => Spermidine. S-Adenosylmethioninamine + Putrescine <=> 5'-Methylthioadenosine + Spermidine (R01920, EC 2.5.1.16). Catalysed by spermidine synthase: speE (BAMF_3575).
* Cadaverine => Aminopropylcadaverine. S-Adenosylmethioninamine + Cadaverine <=> 5'-Methylthioadenosine + Aminopropylcadaverine (R08359, EC 2.5.1.16). Catalysed by spermidine synthase: speE.

The pathway described above: Glutathione metabolism - Bacillus amyloliquefaciens DSM 7
KEGG pathway bao00480
Class: Metabolism > Metabolism of other amino acids
